One subsystem of Corynebacterium glutamicum ATCC 13032 SEED model (ModelSEED/ProjectNotebooks), a genome-scale metabolic model of Corynebacterium glutamicum ATCC 13032: 8 reactions and 7 genes.

1. N2-Acetyl-L-ornithine:2-oxoglutarate aminotransferase, EC 2.6.1.11
   2-Oxoglutarate + N-Acetylornithine <=> L-Glutamate + 2-Acetamido-5-oxopentanoate  (cytosol)
   Genes: peg.1587

2. N2-Acetyl-L-ornithine:L-glutamate N-acetyltransferase, EC 2.3.1.35
   L-Glutamate + N-Acetylornithine <=> Ornithine + N-Acetyl-L-glutamate  (cytosol)
   Genes: peg.1585

3. Carbamoyl-phosphate:L-ornithine carbamoyltransferase, EC 2.1.3.3
   Ornithine + Carbamoylphosphate => Phosphate + 2 H+ + Citrulline  (cytosol)
   Genes: peg.1588

4. L-Citrulline:L-aspartate ligase (AMP-forming), EC 6.3.4.5
   ATP + L-Aspartate + Citrulline <=> PPi + AMP + L-Argininosuccinate  (cytosol)
   Genes: peg.1590

5. N-(L-Argininosuccinate) arginie-lyase, EC 4.3.2.1
   L-Argininosuccinate <=> L-Arginine + Fumarate  (cytosol)
   Genes: peg.1591

6. ATP:N-acetyl-L-glutamate 5-phosphotransferase, EC 2.7.2.8
   ATP + H+ + N-Acetyl-L-glutamate <=> ADP + n-acetylglutamyl-phosphate  (cytosol)
   Genes: peg.1586

7. N-Acetyl-L-glutamate-5-semialdehyde:NADP+ 5-oxidoreductase, EC 1.2.1.38
   NADPH + n-acetylglutamyl-phosphate => NADP + Phosphate + 2-Acetamido-5-oxopentanoate  (cytosol)
   Genes: peg.1584

8. Acetyl-CoA:L-glutamate N-acetyltransferase, EC 2.3.1.1
   Acetyl-CoA + L-Glutamate => CoA + H+ + N-Acetyl-L-glutamate  (cytosol)
   Genes: peg.1585

Genes: peg.1591, peg.1590, peg.1587, peg.1588, peg.1585, peg.1586, peg.1584

Subsystem: Arginine Biosynthesis